Path2Models BMID000000141631: Isoquinoline alkaloid biosynthesis
Organism: Rhizobium etli (strain CFN 42 / ATCC 51251)
5 reactions and 10 genes.
The model assigns no subsystems; reactions are grouped by the KEGG pathway of their KEGG reaction, so a group may be only a fragment of its pathway. Arrows are two-way because the pipeline did not curate directions.

- 2-oxoglutarate + L-tyrosine zwitterion <=> 3-(4-hydroxyphenyl)pyruvate + L-glutamate in the intracellular. L-tyrosine:2-oxoglutarate aminotransferase (EC 2.6.1.1, 2.6.1.5, 2.6.1.57, 2.6.1.9), encoded by RHE_CH02998 or RHE_PC00186 or RHE_CH01331 or RHE_CH03810 or RHE_CH04010 or RHE_PD00233 or RHE_PF00273.
- H(+) + H2O + dioxygen + L-tyrosine zwitterion <=> H(+) + NH4(+) + 3-(4-hydroxyphenyl)pyruvate + hydrogen peroxide in the intracellular. L-Tyrosine:oxygen oxidoreductase (deaminating) (EC 1.4.3.2), encoded by RHE_CH01331 or RHE_CH02998 or RHE_CH03810 or RHE_CH04010 or RHE_PC00186 or RHE_PD00233 or RHE_PF00273.
- H2O + dopamine + dioxygen <=> 3,4-dihydroxyphenylacetaldehyde + NH4(+) + hydrogen peroxide in the intracellular. 4-(2-Aminoethyl)-1,2-benzenediol:oxygen oxidoreductase(deaminating)(flavin-containing) (EC 1.4.3.21, 1.4.3.4, 1.4.3.6, 1.4.9.2), encoded by RHE_PE00403.
- H2O + dopamine + NAD(+) <=> H(+) + NADH(2-) + dioxygen + tyramine in the intracellular. Monophenol,L-dopa:oxygen oxidoreductase (EC 1.14.13.-, 1.14.18.1), encoded by RHE_PD00076.
- dioxygen + 2 L-tyrosine zwitterion <=> 2 L-dopa zwitterion in the intracellular. 1,2-Benzenediol:oxygen oxidoreductase (EC 1.10.3.1, 1.14.18.1), encoded by RHE_PD00076 or MetaCyc_GJJ0_5259_MONOMER.